diacylglycerol synthesis, chloroplast in an organism or community that the file does not name
Subsystem of Model Exported from COBRA Toolbox (emilpaulitz/PCM), a genome-scale metabolic model of an organism or community that the file does not name. It holds 5 reactions and 2 genes.

reaction | equation | compartment | EC | gene rule | PMID
phosphatic acid phosphatase | H2O, water [chloroplast] + [GP1001] PA(16:0/16:0) [chloroplastMembrane] => Orthophosphate [chloroplast] + [GL0201] DG(16:0/16:0) [chloroplastMembrane] | several | 3.1.3.4 | ATIshikawa_3G46270 or ATIshikawa_5G64870 | 17652095
phosphatic acid phosphatase | H2O, water [chloroplast] + [GP1001] PA(18:1(9Z)/16:0), prokaryotic [chloroplastMembrane] => Orthophosphate [chloroplast] + [GL0201] DG(18:1(9Z)/16:0), prokaryotic [chloroplastMembrane] | several | 3.1.3.4 | ATIshikawa_3G46270 or ATIshikawa_5G64870 | 17652095
phosphatic acid phosphatase | H2O, water [chloroplast] + [GP1001] PA(16:0/18:2(9Z,12Z)), eukaryotic [chloroplastMembrane] => Orthophosphate [chloroplast] + [GL0201] DG(16:0/18:2(9Z,12Z)), eukaryotic [chloroplastMembrane] | several | 3.1.3.4 | ATIshikawa_3G46270 or ATIshikawa_5G64870 | 17652095
phosphatic acid phosphatase | H2O, water [chloroplast] + [GP1001] PA(18:2(9Z,12Z)/18:2(9Z,12Z)) [chloroplastMembrane] => Orthophosphate [chloroplast] + [GL0201] DG(18:2(9Z,12Z)/18:2(9Z,12Z)) [chloroplastMembrane] | several | 3.1.3.4 | ATIshikawa_3G46270 or ATIshikawa_5G64870 | 17652095
phosphatic acid phosphatase | H2O, water [chloroplast] + [GP1001] PA(18:1(9Z)_18:2(9Z,12Z)) [chloroplastMembrane] => Orthophosphate [chloroplast] + [GL0201] DG(18:1(9Z)_18:2(9Z,12Z)) [chloroplastMembrane] | several | 3.1.3.4 | ATIshikawa_3G46270 or ATIshikawa_5G64870 | 17652095

Genes: ATIshikawa_3G46270, ATIshikawa_5G64870